SRR9206447.asm1 (Gibbons-Lab/2021_microbiome_course_data): Metabolite Repair
Organism: an organism or community that the file does not name
8 reactions and 2 genes.
The model file names no subsystems; reactions are grouped by the subsystem or pathway that their identifiers have in BiGG, VMH, KEGG or MetaCyc, so a group may be only a fragment of its pathway.

1. NADH hydratase
   H2O + NADH => (R)-NADHX  (cytosol)
   Genes: k141_13_74 (can also be spontaneous)

2. NADHX epimerase
   Adenosine 5'-(3-{5-[(2S)-5-carbamoyl-2-hydroxy-3,4-dihydropyridin-1-yl]-5-deoxy-?-D-ribofuranosyl} dihydrogen diphosphate) <=> (R)-NADHX  (cytosol)
   Genes: k141_98_108

3. NADH hydratase
   H2O + NADH => Adenosine 5'-(3-{5-[(2S)-5-carbamoyl-2-hydroxy-3,4-dihydropyridin-1-yl]-5-deoxy-?-D-ribofuranosyl} dihydrogen diphosphate)  (cytosol)
   Genes: k141_13_74 (can also be spontaneous)

4. NADHX dehydratase
   ADP + Adenosine 5'-(3-{5-[(2S)-5-carbamoyl-2-hydroxy-3,4-dihydropyridin-1-yl]-5-deoxy-?-D-ribofuranosyl} dihydrogen diphosphate) => AMP + H+ + NADH + Phosphate  (cytosol)
   Genes: k141_98_108

5. NADPH hydratase
   H2O + NADPH => (R)-NADPHX  (cytosol)
   Genes: k141_13_74 (can also be spontaneous)

6. NADPHX epimerase
   (R)-NADPHX <=> (S)-NADPHX  (cytosol)
   Genes: k141_98_108

7. NADPHX dehydratase
   ADP + (S)-NADPHX => AMP + H+ + NADPH + Phosphate  (cytosol)
   Genes: k141_98_108

8. NADPH hydratase
   H2O + NADPH => (S)-NADPHX  (cytosol)
   Genes: k141_13_74 (can also be spontaneous)

Genes: k141_13_74, k141_98_108